Sulfur cycle - Staphylococcus xylosus HKUOPL8
KEGG pathway sxy01320
Organism: Staphylococcus xylosus HKUOPL8 (Prokaryotes > Bacteria > Bacilli > Staphylococcus)
Derived from the reference map by orthology, which does not show that the pathway is active here.
Class: Pathway map

Sulfur is one of the six most common chemical elements CHNOPS that constitute living organisms. This map shows a biogeochemical cycle of sulfur compounds and how different microorganisms are responsible for chemical transformations under different environments including atmospheric, hydrospheric and lithospheric environments. Details of chemical reactions and responsible enzymes are shown in map00920 for Sulfur metabolism. Here chemical transformations are represented by KEGG modules, including sulfur reduction from elemental sulfur to hydrogen sulfide by sulfur-reducing bacteria and archaea, sulfide oxidation from hydrogen sulfide to elemental sulfur by sulfur-oxidizing phototrophs, sulfur oxidataion from thiosulfate to sulfate by sulfur-oxidizing chemotrophs, dissimilatory sulfate reduction by sulfate-reducing bacteria and archaea, and assimilatory sulfate reduction by both prokaryotes and eukaryotes excluding animals.

## Assimilatory sulfate reduction, sulfate => H2S (module M00176, complete in this genome)
Step 1: Sulfate => Adenylyl sulfate. ATP + Sulfate <=> Diphosphate + Adenylyl sulfate (R00529, EC 2.7.7.4). Catalysed by sulfate adenylyltransferase: sat (BE24_12795).
Step 2: Adenylyl sulfate => 3'-Phosphoadenylyl sulfate. ATP + Adenylyl sulfate <=> ADP + 3'-Phosphoadenylyl sulfate (R00509, EC 2.7.1.25). Catalysed by adenylylsulfate kinase: BE24_12800.
Step 3: 3'-Phosphoadenylyl sulfate => Sulfite. Thioredoxin + 3'-Phosphoadenylyl sulfate <=> Thioredoxin disulfide + Sulfite + Adenosine 3',5'-bisphosphate (R02021, EC 1.8.4.8). Catalysed by phosphoadenosine phosphosulfate reductase: BE24_12760.
Step 4: Sulfite => Hydrogen sulfide. Hydrogen sulfide + 3 NADP+ + 3 H2O <=> Sulfite + 3 NADPH + 3 H+ (R00858, EC 1.8.1.2). Catalysed by sulfite reductase (NADPH) flavoprotein alpha-component: BE24_12725, BE24_12765; sulfite reductase (NADPH) hemoprotein beta-component: BE24_12770.

## Further reactions
  Hydrogen sulfide => L-Cysteine. O-Acetyl-L-serine + Hydrogen sulfide <=> L-Cysteine + Acetate (R00897, EC 2.5.1.47). Catalysed by cysteine synthase: BE24_07030.

## Other genes on the map
  BE24_11495: DoxX family protein [K16937; EC 1.8.5.2]

## Modules complete in this genome
  Cysteine biosynthesis, serine => cysteine (M00021)
  Assimilatory sulfate reduction, sulfate => H2S (M00176)
